Pathway: RNA degradation - Mycobacterium leprae Br4923
KEGG pathway mlb03018
Organism: Mycobacterium leprae Br4923 (Prokaryotes > Bacteria > Actinomycetota > Mycobacterium)
Genes are placed on KEGG's reference pathway by orthology. The organism may not use every step.
Only part of this genome's gene assignments is listed here.
Class: Genetic Information Processing > Folding, sorting and degradation

Genes:
- MLBr01681: polyphosphate kinase [K00937; EC 2.7.4.1]
- gpsI (MLBr00854): polyribonucleotide nucleotidyltransferase [K00962; EC 2.7.7.8]
- eno (MLBr00255): enolase 1/2/3 [K01689; EC 4.2.1.11]
- rho (MLBr01132): transcription termination factor Rho [K03628]
- dnaK (MLBr02496): molecular chaperone DnaK [K04043]
- groEL2 (MLBr00317): chaperonin GroEL [K04077; EC 5.6.1.7]
- groEL1 (MLBr00381): chaperonin GroEL [K04077; EC 5.6.1.7]
- MLBr01468: ribonuclease E [K08300; EC 3.1.26.12]
- MLBr01512: ribonuclease J [K12574; EC 3.1.-.-]
